One subsystem of Lactobacillus reuteri strain RC-14 (Tjmoutinho/Lactobacillus), a genome-scale metabolic model of Limosilactobacillus reuteri: 3 reactions and 2 genes.
The model file names no subsystems; reactions are grouped by the subsystem or pathway that their identifiers have in BiGG, VMH, KEGG or MetaCyc, so a group may be only a fragment of its pathway.

reaction | equation | compartment | EC | gene rule | PMID
rxn03921 | H2O + NAD + 1-Hydroxy-2-naphthaldehyde ⇌ NADH + 2 H+ + 1-Hydroxy-2-naphthoate | cytosol | 1.2.1.- | 1598_._370_._peg_._176 | -
rxn07609 | H2O + 2-Hydroxy-6-oxo-6-(2-carboxyphenyl)-hexa-2,4-dienoate ⇌ H+ + Oxopent-4-enoate + Phthalate | cytosol | 3.7.1.- | 1598_._370_._peg_._305 | -
2-formylbenzoate:NAD+ oxidoreductase | H2O + NAD + o-Formylbenzoic acid ⇌ NADH + 2 H+ + Phthalate | cytosol | 1.2.1.78 | 1598_._370_._peg_._176 | -

Subsystem: Polycyclic aromatic hydrocarbon degradation